Beta-alanine metabolism in Shewanella baltica
Subsystem of Shewanella_baltica_S4_bc04_testmultiplegenomes (TheMEMOLab/SalmonMicrobialGenomeAtlas_SMGA), a genome-scale metabolic model of Shewanella baltica. It holds 4 reactions and 5 genes.

- 4-Aminobutanal + H2O + NAD+ → 4-Aminobutanoate + 2 H+ + NADH in the cytosol. Aminobutyraldehyde Dehydrogenase (EC 1.2.1.-, 1.2.1.19, 1.2.1.3), encoded by Shewanella_baltica_S4_bc04__testmultiplegenomes.RAST.CDS.4558 or Shewanella_baltica_S4_bc04__testmultiplegenomes.RAST.CDS.5557 or Shewanella_baltica_S4_bc04__testmultiplegenomes.RAST.CDS.4559.
- 4-Aminobutanal + H2O + NADP+ ⇌ 4-Aminobutanoate + 2 H+ + NADPH in the cytosol. 4-Aminobutyraldehyde:nad[c]+ oxidoreductase, encoded by Shewanella_baltica_S4_bc04__testmultiplegenomes.RAST.CDS.5557 or Shewanella_baltica_S4_bc04__testmultiplegenomes.RAST.CDS.4558 or Shewanella_baltica_S4_bc04__testmultiplegenomes.RAST.CDS.4559.
- beta-Aminopropion aldehyde + H2O + NAD+ → beta-alanine + 2 H+ + NADH in the cytosol. Beta-Aminopropion Aldehyde:NAD+ Oxidoreductase, encoded by Shewanella_baltica_S4_bc04__testmultiplegenomes.RAST.CDS.4559 or Shewanella_baltica_S4_bc04__testmultiplegenomes.RAST.CDS.4558 or Shewanella_baltica_S4_bc04__testmultiplegenomes.RAST.CDS.5557.
- beta-alanine + Pyruvate ⇌ L-alanine + 3-oxopropanoate in the cytosol. B-alanine-pyruvate aminotransferase (EC 2.6.1.18), encoded by Shewanella_baltica_S4_bc04__testmultiplegenomes.RAST.CDS.4359 or Shewanella_baltica_S4_bc04__testmultiplegenomes.RAST.CDS.4358.